One subsystem of KBase model GCF_000233915.3, a genome-scale metabolic model of Pseudoxanthomonas spadix BD-a59: 17 reactions and 16 genes.
The model file names no subsystems; reactions are grouped by the subsystem or pathway that their identifiers have in BiGG, VMH, KEGG or MetaCyc, so a group may be only a fragment of its pathway.

1. ATP:shikimate 3-phosphotransferase, EC 2.7.1.71
   ATP + Shikimate <=> ADP + H+ + 3-phosphoshikimate  (cytosol)
   Genes: DSC_RS12210

2. Phosphoenolpyruvate:3-phosphoshikimate 5-O-(1-carboxyvinyl)-transferase, EC 2.5.1.19
   Phosphoenolpyruvate + 3-phosphoshikimate <=> Phosphate + 5-O--1-Carboxyvinyl-3-phosphoshikimate  (cytosol)
   Genes: DSC_RS07815

3. 5-O-(1-Carboxyvinyl)-3-phosphoshikimate phosphate-lyase (chorismate-forming), EC 4.2.3.5
   5-O--1-Carboxyvinyl-3-phosphoshikimate => Phosphate + Chorismate  (cytosol)
   Genes: DSC_RS05910

4. Chorismate pyruvate-lyase (amino-accepting), EC 4.1.3.27
   L-Glutamine + Chorismate => Pyruvate + L-Glutamate + H+ + Anthranilate  (cytosol)
   Genes: DSC_RS14345 and DSC_RS14335

5. N-(5-Phospho-D-ribosyl)anthranilate:pyrophosphate phosphoribosyl-transferase, EC 2.4.2.18
   Anthranilate + PRPP => PPi + H+ + N-5-phosphoribosyl-anthranilate  (cytosol)
   Genes: DSC_RS14330

6. N-(5-Phospho-beta-D-ribosyl)anthranilate ketol-isomerase, EC 5.3.1.24
   N-5-phosphoribosyl-anthranilate => 1-(2-carboxyphenylamino)-1-deoxyribulose 5-phosphate  (cytosol)

7. 1-(2-Carboxyphenylamino)-1-deoxy-D-ribulose-5-phosphate carboxy-lyase(cyclizing), EC 4.1.1.48
   H+ + 1-(2-carboxyphenylamino)-1-deoxyribulose 5-phosphate => H2O + CO2 + Indoleglycerol phosphate  (cytosol)
   Genes: DSC_RS01275

8. chorismate pyruvate-lyase (amino-accepting; anthranilate-forming), EC 4.1.3.27
   NH3 + Chorismate => H2O + Pyruvate + H+ + Anthranilate  (cytosol)
   Genes: DSC_RS14345 and DSC_RS14335

9. Chorismate pyruvatemutase, EC 5.4.99.5
   Chorismate => Prephenate  (cytosol)

10. Prephenate:NAD+ oxidoreductase(decarboxylating), EC 1.3.1.12
   NAD + Prephenate => NADH + CO2 + p-hydroxyphenylpyruvate  (cytosol)
   Genes: DSC_RS07575

11. Prephenate:NADP+ oxidoreductase(decarboxylating), EC 1.3.1.13
   NADP + Prephenate => NADPH + CO2 + p-hydroxyphenylpyruvate  (cytosol)
   Genes: DSC_RS07575

12. prephenate hydro-lyase (decarboxylating; phenylpyruvate-forming), EC 4.2.1.51, 4.2.1.91
   H+ + Prephenate => H2O + CO2 + Phenylpyruvate  (cytosol)
   Genes: DSC_RS07840

13. L-arogenate:2-oxoglutarate aminotransferase, EC 2.6.1.57, 2.6.1.78
   Oxaloacetate + Pretyrosine <=> L-Aspartate + Prephenate  (cytosol)
   Genes: DSC_RS02370

14. Shikimate:NADP+ 3-oxidoreductase, EC 1.1.1.25, 1.1.1.282
   NADP + Shikimate <=> NADPH + H+ + 3-Dehydroshikimate  (cytosol)
   Genes: DSC_RS00765 or DSC_RS11310

15. Phosphoenolpyruvate:D-erythrose-4-phosphate C-(1-carboxyvinyl)transferase (phosphate hydrolysing, 2-carboxy-2-oxoethyl-forming), EC 2.5.1.54, 4.1.2.15
   H2O + Phosphoenolpyruvate + D-Erythrose4-phosphate => Phosphate + DAHP  (cytosol)
   Genes: DSC_RS12980 and DSC_RS11585

16. 2-Dehydro-3-deoxy-D-arabino-heptonate 7-phosphate phosphate-lyase (cyclyzing), EC 4.2.3.4
   DAHP => Phosphate + 5-Dehydroquinate  (cytosol)
   Genes: DSC_RS12215

17. 3-Dehydroquinate hydro-lyase, EC 4.2.1.10
   5-Dehydroquinate => H2O + 3-Dehydroshikimate  (cytosol)
   Genes: DSC_RS00555

Subsystem: Phenylalanine, tyrosine and tryptophan biosynthesis